Lactobacillus reuteri strain 107k (Tjmoutinho/Lactobacillus): Reactions with no subsystem (part 1 of 2)
Organism: Limosilactobacillus reuteri
271 reactions and 209 genes.

1. palmitoyl-lipoteichoic acid synthesis (n=24), linked, glucose substituted (rxn10298_c), EC 2.4.1.52
   24 UDP-glucose + Palmitoyllipoteichoic acid (n=24), linked, unsubstituted <-> 24 UDP + Palmitoyllipoteichoic acid (n=24), linked, glucose substituted  (cytosol)
   Genes: 1598_._330_._peg_._632 or 1598_._330_._peg_._633

2. DNA replication (rxn13783_c)
   -> DNA replication  (cytosol)
   Genes: 1598_._330_._peg_._1072 and 1598_._330_._peg_._1087 and 1598_._330_._peg_._1169 and 1598_._330_._peg_._1175 and 1598_._330_._peg_._1266 and 1598_._330_._peg_._1267 and 1598_._330_._peg_._1270 and 1598_._330_._peg_._1271 and 1598_._330_._peg_._1273 and 1598_._330_._peg_._1295 and 1598_._330_._peg_._1498 and 1598_._330_._peg_._1908 and 1598_._330_._peg_._358 and 1598_._330_._peg_._363 and 1598_._330_._peg_._364 and 1598_._330_._peg_._373 and 1598_._330_._peg_._387 and 1598_._330_._peg_._390 and 1598_._330_._peg_._391

3. GramPositiveBiomass auto biomass (bio1)
   41.2914 ATP + 0.00793966 NAD + 0.00793966 NADP + 0.00793966 CoA + 0.00793966 FAD + 0.00793966 Pyridoxal phosphate + 0.00793966 S-Adenosyl-L-methionine + 0.261005 L-Glutamate + 0.00793966 Heme + 0.00793966 Mn2+ + 0.409331 Glycine + 0.00793966 Zn2+ + 0.267561 L-Alanine + 0.0424026 GTP + 0.323695 L-Lysine + 0.148326 L-Aspartate + 0.00793966 GSH + 0.00793966 Sulfate + 0.193398 L-Arginine + 0.0261242 CTP + 0.261005 L-Glutamine + 0.216753 L-Serine + 0.00793966 TPP + 0.00793966 Cu2+ + 0.113498 L-Methionine + 0.0282247 UTP + 0.00793966 Ca2+ + 0.0544956 L-Tryptophan + 0.176189 L-Phenylalanine + 41.257 H+ + 0.11104 L-Tyrosine + 0.056954 L-Cysteine + 0.00793966 Tetrahydrofolate + 0.00793966 Cl- + 0.34746 L-Leucine + 0.016521 dATP + 0.00793966 Putrescine + 0.0819482 L-Histidine + 0.161028 L-Proline + 0.148326 L-Asparagine + 0.00793966 Co2+ + 0.307716 L-Valine + 0.186842 L-Threonine + 0.00793966 Calomide + 0.00793966 10-Formyltetrahydrofolate + 0.00793966 K+ + 0.00793966 Riboflavin + 0.0103555 dGTP + 0.00793966 Mg + 0.00793966 Spermidine + 0.270429 L-Isoleucine + 0.00793966 5-Methyltetrahydrofolate + 0.0103555 dCTP + 0.016521 TTP + 0.00793966 Siroheme + 0.00180606 Bactoprenyl diphosphate + 0.00793966 Fe2+ + 0.00793966 fe3 + 0.00180606 tcam + 0.00793966 ACP + 0.00793966 2-Demethylmenaquinone 8 + 0.00793966 Menaquinone 8 + 0.00858713 phosphatidylethanolamine dioctadecanoyl + 0.00858713 Phosphatidylglycerol dioctadecanoyl + 0.00793966 Ubiquinone-8 + 0.00180606 Peptidoglycan polymer (n subunits) + 0.00180606 glycerol teichoic acid (n=45), linked, unsubstituted + 0.00180606 glycerol teichoic acid (n=45), linked, D-ala substituted + 0.00180606 glycerol teichoic acid (n=45), linked, glucose substituted + 0.00858713 Diisoheptadecanoylphosphatidylethanolamine + 0.00858713 Dianteisoheptadecanoylphosphatidylethanolamine + 0.00858713 Diisoheptadecanoylphosphatidylglycerol + 0.00858713 Dianteisoheptadecanoylphosphatidylglycerol + 0.00180606 Stearoyllipoteichoic acid (n=24), linked, unsubstituted + 0.00180606 Isoheptadecanoyllipoteichoic acid (n=24), linked, unsubstituted + 0.00180606 Anteisoheptadecanoyllipoteichoic acid (n=24), linked, unsubstituted + 0.00180606 Stearoyllipoteichoic acid (n=24), linked, glucose substituted + 0.00180606 Isoheptadecanoyllipoteichoic acid (n=24), linked, glucose substituted + 0.00180606 Anteisoheptadecanoyllipoteichoic acid (n=24), linked, glucose substituted + 0.00180606 Stearoyllipoteichoic acid (n=24), linked, N-acetyl-D-glucosamine + 0.00180606 Isoheptadecanoyllipoteichoic acid (n=24), linked, N-acetyl-D-glucosamine + 0.00180606 Anteisoheptadecanoyllipoteichoic acid (n=24), linked, N-acetyl-D-glucosamine + 0.00180606 Stearoyllipoteichoic acid (n=24), linked, D-alanine substituted + 0.00180606 Isoheptadecanoyllipoteichoic acid (n=24), linked, D-alanine substituted + 0.00180606 Anteisoheptadecanoyllipoteichoic acid (n=24), linked, D-alanine substituted + 0.00858713 Stearoylcardiolipin (B. subtilis) + 0.00858713 Isoheptadecanoylcardiolipin (B. subtilis) + 0.00858713 Anteisoheptadecanoylcardiolipin (B. subtilis) + Protein biosynthesis + DNA replication + RNA transcription -> 45.354 H2O + 41.257 ADP + 41.2491 Phosphate + 0.184899 PPi + 0.00793966 Dimethylbenzimidazole + 0.00793966 Cobinamide + Biomass + 0.00793966 apo-ACP + 0.00722423 Peptidoglycan polymer (n-1 subunits)  (cytosol)

4. Peptidoglycan subunit synthesis (rxn10199_c)
   Undecaprenyl-diphospho-N-acetylmuramoyl--N-acetylglucosamine-L-ala-D-glu-meso-2-6-diaminopimeloyl-D-ala-D-ala + Peptidoglycan polymer (n-1 subunits) <-> Bactoprenyl diphosphate + Peptidoglycan polymer (n subunits)  (cytosol)
   Genes: 1598_._330_._peg_._1048 or 1598_._330_._peg_._743

5. Teichoic acid (glucose substituted) export (rxn10195_c), EC 3.6.3.40
   Prenol-45n teichoic acid-glucose substituted + Peptidoglycan polymer (n-1 subunits) -> H+ + Undecaprenylphosphate + glycerol teichoic acid (n=45), linked, glucose substituted  (cytosol)

6. Teichoic acid (D-alanine substituted) export (rxn10196_c), EC 3.6.3.40
   Prenol-45n teichoic acid-alanine substituted + Peptidoglycan polymer (n-1 subunits) -> H+ + Undecaprenylphosphate + glycerol teichoic acid (n=45), linked, D-ala substituted  (cytosol)

7. Teichoic acid (unsubstituted) export (rxn10194_c), EC 3.6.3.40
   Prenol-45n teichoic acid + Peptidoglycan polymer (n-1 subunits) -> H+ + Undecaprenylphosphate + glycerol teichoic acid (n=45), linked, unsubstituted  (cytosol)

8. aminopeptidase (rxn12637_c), EC 3.4.13.18
   H2O + gly-asp-L <-> Glycine + L-Aspartate  (cytosol)
   Genes: 1598_._330_._peg_._864 or 1598_._330_._peg_._1102

9. Gly-Phe aminopeptidase (rxn12846_c), EC 3.4.11.2
   H2O + Gly-Phe <-> Glycine + L-Phenylalanine  (cytosol)
   Genes: 1598_._330_._peg_._864 or 1598_._330_._peg_._1102

10. aminopeptidase (rxn12641_c), EC 3.4.13.18
   H2O + L-alanylglycine <-> Glycine + L-Alanine  (cytosol)
   Genes: 1598_._330_._peg_._864 or 1598_._330_._peg_._1102

11. Gly-Try aminopeptidase (rxn12847_c), EC 3.4.11.2
   H2O + Gly-Tyr <-> Glycine + L-Tyrosine  (cytosol)
   Genes: 1598_._330_._peg_._864 or 1598_._330_._peg_._1102

12. aminopeptidase (rxn12646_c), EC 3.4.13.18
   H2O + Gly-Gln <-> Glycine + L-Glutamine  (cytosol)
   Genes: 1598_._330_._peg_._864 or 1598_._330_._peg_._1102

13. Gly-Cys aminopeptidase (rxn12844_c), EC 3.4.11.2
   H2O + Gly-Cys <-> Glycine + L-Cysteine  (cytosol)
   Genes: 1598_._330_._peg_._864 or 1598_._330_._peg_._1102

14. methionyl aminopeptidase (rxn12634_c)
   H2O + gly-glu-L <-> L-Glutamate + Glycine  (cytosol)
   Genes: 1598_._330_._peg_._864 or 1598_._330_._peg_._1102

15. 10-Formyltetrahydrofolate:L-glutamate ligase (ADP-forming) (rxn01210_c), EC 6.3.2.12, 6.3.2.17
   ATP + L-Glutamate + 10-Formyltetrahydrofolate -> ADP + Phosphate + H+ + 10-Formyl-THF-L-glutamate  (cytosol)
   Genes: (1598_._330_._peg_._1039 or 1598_._330_._peg_._931) and (1598_._330_._peg_._1039 or 1598_._330_._peg_._931)

16. methionyl aminopeptidase (rxn12640_c)
   H2O + ala-L-glu-L <-> L-Glutamate + L-Alanine  (cytosol)
   Genes: 1598_._330_._peg_._864 or 1598_._330_._peg_._1102

17. 4-Hydroxy-L-glutamate:2-oxoglutarate aminotransferase (rxn02339_c), EC 2.6.1.23
   2-Oxoglutarate + 4-Hydroxy-L-glutamate <-> L-Glutamate + 4-Hydroxy-2-oxoglutarate  (cytosol)
   Genes: 1598_._330_._peg_._863

18. ATP:L-glutamate 1-phosphotransferase (rxn00181_c), EC 2.7.2.13
   ATP + L-Glutamate + H+ <-> ADP + L-Glutamyl 1-phosphate  (cytosol)
   Genes: 1598_._330_._peg_._2151

19. methionyl aminopeptidase (rxn12644_c)
   H2O + ala-L-Thr-L <-> L-Alanine + L-Threonine  (cytosol)
   Genes: 1598_._330_._peg_._864 or 1598_._330_._peg_._1102

20. aminopeptidase (rxn12639_c), EC 3.4.13.18
   H2O + Ala-Gln <-> L-Alanine + L-Glutamine  (cytosol)
   Genes: 1598_._330_._peg_._864 or 1598_._330_._peg_._1102

21. aminopeptidase (rxn12633_c), EC 3.4.13.18
   H2O + ala-L-asp-L <-> L-Alanine + L-Aspartate  (cytosol)
   Genes: 1598_._330_._peg_._864 or 1598_._330_._peg_._1102

22. aminopeptidase (rxn12642_c), EC 3.4.13.18
   H2O + Ala-His <-> L-Alanine + L-Histidine  (cytosol)
   Genes: 1598_._330_._peg_._864 or 1598_._330_._peg_._1102

23. methionyl aminopeptidase (rxn12636_c)
   H2O + H+ + met-L-ala-L <-> L-Alanine + L-Methionine  (cytosol)
   Genes: 1598_._330_._peg_._864 or 1598_._330_._peg_._1102

24. aminopeptidase (rxn12635_c), EC 3.4.13.18
   H2O + Gly-Met <-> Glycine + L-Methionine  (cytosol)
   Genes: 1598_._330_._peg_._864 or 1598_._330_._peg_._1102

25. Gly-Leu aminopeptidase (rxn12845_c), EC 3.4.11.2
   H2O + Gly-Leu <-> Glycine + L-Leucine  (cytosol)
   Genes: 1598_._330_._peg_._864 or 1598_._330_._peg_._1102

26. Glycodeoxycholate amidohydrolase (rxn03094_c), EC 3.5.1.24
   H2O + Glycodeoxycholate <-> Glycine + Deoxycholate  (cytosol)
   Genes: 1598_._330_._peg_._1027 or 1598_._330_._peg_._1905

27. methionyl aminopeptidase (rxn12645_c)
   H2O + gly-asn-L <-> Glycine + L-Asparagine  (cytosol)
   Genes: 1598_._330_._peg_._864 or 1598_._330_._peg_._1102

28. Taurodeoxycholate amidohydrolase (rxn03095_c), EC 3.5.1.24
   H2O + Taurodeoxycholate <-> Taurine + Deoxycholate  (cytosol)
   Genes: 1598_._330_._peg_._1027 or 1598_._330_._peg_._1905

29. thiazole phosphate synthesis (rxn09310_c)
   ATP + L-Tyrosine + L-Cysteine + 1-deoxy-D-xylulose5-phosphate -> H2O + CO2 + PPi + AMP + L-Alanine + 2 H+ + 4-Methyl-5--2-phosphoethyl-thiazole + 4-Hydroxy-benzylalcohol  (cytosol)
   Genes: 1598_._330_._peg_._1598

30. ATP:guanidinoethyyl-methyl-phosphate phosphotransferase (rxn03046_c), EC 2.7.3.7
   ATP + Guanidinoethyl methyl phosphate <-> ADP + H+ + N'-Phosphoguanidinoethyl methyl phosphate  (cytosol)
   Genes: 1598_._330_._peg_._1180

31. O-Succinylbenzoyl-CoA 1,4-dihydroxy-2-naphthoate-lyase (rxn02898_c), EC 4.1.3.36
   Succinylbenzoyl-CoA -> CoA + 1-4-Dihydroxy-2-naphthoate  (cytosol)
   Genes: 1598_._330_._peg_._1545

32. ATP:D-ribose-5-phosphate 1-phosphotransferase (rxn00771_c), EC 2.7.1.18
   ATP + H+ + ribose-5-phosphate <-> ADP + Ribose 1,5-bisphosphate  (cytosol)
   Genes: 1598_._330_._peg_._1987 or 1598_._330_._peg_._2250

33. isopentadecanoyl-lipoteichoic acid synthesis (n=24), linked, glucose substituted (rxn10304_c), EC 2.4.1.52
   24 UDP-glucose + Isopentadecanoyllipoteichoic acid (n=24), linked, unsubstituted <-> 24 UDP + Isopentadecanoyllipoteichoic acid (n=24), linked, glucose substituted  (cytosol)
   Genes: 1598_._330_._peg_._632 or 1598_._330_._peg_._633

34. rxn03463 (rxn03463_c), EC 2.4.99.8
   CMP-N-acetylneuraminate + GT1a <-> CMP + H+ + GQ1  (cytosol)
   Genes: 1598_._330_._peg_._1095

35. Lactose galactohydrolase (rxn00816_c), EC 3.2.1.108, 3.2.1.23
   H2O + LACT <-> D-Glucose + Galactose  (cytosol)
   Genes: 1598_._330_._peg_._1128 or 1598_._330_._peg_._1682 or 1598_._330_._peg_._1129 or 1598_._330_._peg_._1682

36. Maltodextrin glucosidase (maltopentaose) (rxn08934_c)
   H2O + Maltopentaose <-> D-Glucose + Maltotetraose  (cytosol)
   Genes: 1598_._330_._peg_._630

37. Maltodextrin glucosidase (maltohexaose) (rxn08935_c)
   H2O + Maltohexaose <-> D-Glucose + Maltopentaose  (cytosol)
   Genes: 1598_._330_._peg_._630

38. Maltodextrin glucosidase (maltotetraose) (rxn08933_c)
   H2O + Maltotetraose <-> D-Glucose + Amylotriose  (cytosol)
   Genes: 1598_._330_._peg_._630

39. D-glucose aldose-ketose-isomerase (rxn00223_c), EC 5.3.1.5
   D-Glucose <-> D-Fructose  (cytosol)
   Genes: 1598_._330_._peg_._1192 or 1598_._330_._peg_._1202

40. ATP:D-fructose 6-phosphotransferase (rxn00547_c), EC 2.7.1.1, 2.7.1.4
   ATP + D-Fructose <-> ADP + H+ + D-fructose-6-phosphate  (cytosol)
   Genes: 1598_._330_._peg_._755

41. ITP:D-fructose-6-phosphate 1-phosphotransferase (rxn00557_c), EC 2.7.1.11
   ITP + D-fructose-6-phosphate <-> H+ + IDP + D-fructose-1,6-bisphosphate  (cytosol)
   Genes: 1598_._330_._peg_._1028 or 1598_._330_._peg_._1854 or 1598_._330_._peg_._2212

42. UTP:D-fructose-6-phosphate 1-phosphotransferase (rxn00556_c), EC 2.7.1.11
   UTP + D-fructose-6-phosphate <-> UDP + H+ + D-fructose-1,6-bisphosphate  (cytosol)
   Genes: 1598_._330_._peg_._1028 or 1598_._330_._peg_._1854 or 1598_._330_._peg_._2212

43. ADP:D-fructose-6-phosphate 1-phosphotransferase (rxn04043_c), EC 2.7.1.146
   ADP + D-fructose-6-phosphate <-> AMP + 2 H+ + D-fructose-1,6-bisphosphate  (cytosol)
   Genes: 1598_._330_._peg_._1031 or 1598_._330_._peg_._1218

44. CTP:D-fructose-6-phosphate 1-phosphotransferase (rxn00554_c), EC 2.7.1.11
   CTP + D-fructose-6-phosphate <-> H+ + CDP + D-fructose-1,6-bisphosphate  (cytosol)
   Genes: 1598_._330_._peg_._1028 or 1598_._330_._peg_._1854 or 1598_._330_._peg_._2212

45. D-glucose-6-phosphate aldose-ketose-isomerase (rxn00558_c), EC 5.3.1.9
   D-glucose-6-phosphate <-> D-fructose-6-phosphate  (cytosol)
   Genes: 1598_._330_._peg_._1202

46. Maltodextrin glucosidase (maltoheptaose) (rxn08936_c)
   H2O + Maltoheptaose <-> D-Glucose + Maltohexaose  (cytosol)
   Genes: 1598_._330_._peg_._630

47. Gal-beta1->3GalNAc-beta1->4Gal-beta1->4Glc-beta1->1'Cer galactohydrolase (rxn03462_c), EC 3.2.1.23
   H2O + GA1 <-> Galactose + GA2  (cytosol)
   Genes: 1598_._330_._peg_._1682

48. ATP:nucleoside-phosphate phosphotransferase (rxn05814_c), EC 2.7.4.4
   ATP + Nucleoside phosphate <-> ADP + NDP  (cytosol)
   Genes: 1598_._330_._peg_._1090 or 1598_._330_._peg_._1337

49. myristoyl-lipoteichoic acid synthesis (n=24), unlinked, D-alanine substituted (rxn10317_c)
   24 ATP + 24 D-Alanine + Myristoyllipoteichoic acid (n=24), linked, unsubstituted -> 24 PPi + 24 AMP + 50 H+ + Myristoyllipoteichoic acid (n=24), linked, D-alanine substituted  (cytosol)
   Genes: 1598_._330_._peg_._1394

50. L-Serine hydro-lyase (adding homocysteine) (rxn00953_c), EC 4.2.1.22
   L-Serine + Homocysteine <-> H2O + Cystathionine  (cytosol)
   Genes: 1598_._330_._peg_._1651 or 1598_._330_._peg_._1651

51. Methyltransferase (rxn11944_c), EC 2.1.1.-
   S-Adenosyl-L-methionine + Tetrahydropteroyltri-L-glutamate -> S-Adenosyl-homocysteine + H+ + 5-Methyltetrahydropteroyltri-L-glutamate  (cytosol)
   Genes: 1598_._330_._peg_._835

52. S-Adenosyl-L-methionine:unsaturated-phospholipid methyltransferase (methenylating) (rxn06372_c), EC 2.1.1.16
   S-Adenosyl-L-methionine + Phospholipid olefinic fatty acid <-> S-Adenosyl-homocysteine + H+ + Phospholipid methylene fatty acid  (cytosol)
   Genes: 1598_._330_._peg_._1677

53. diacylglycerol kinase (n-C14:1) (rxn08296_c), EC 2.7.1.107
   ATP + 1,2-Diacyl-sn-glycerol ditetradec-7-enoyl <-> ADP + 1,2-ditetradec-7-enoyl-sn-glycerol 3-phosphate  (cytosol)
   Genes: 1598_._330_._peg_._1729

54. CDP-diacylglycerol synthetase (n-C14:1) (rxn08308_c), EC 2.7.7.41
   CTP + 1,2-ditetradec-7-enoyl-sn-glycerol 3-phosphate <-> PPi + H+ + CDP-1,2-ditetradec-7-enoylglycerol  (cytosol)
   Genes: 1598_._330_._peg_._532

55. Phosphatidylglycerol synthase (n-C14:1) (rxn09110_c), EC 2.7.8.5
   Glycerol-3-phosphate + CDP-1,2-ditetradec-7-enoylglycerol <-> CMP + Phosphatidylglycerophosphate ditetradec-7-enoyl  (cytosol)
   Genes: 1598_._330_._peg_._942

56. anteisoheptadecanoyl-Diacylglycerol kinase (rxn10254_c), EC 2.7.1.107
   ATP + 1,2-Dianteisoheptadecanoyl-sn-glycerol <-> ADP + 1,2-dianteisoheptadecanoyl-sn-glycerol 3-phosphate  (cytosol)
   Genes: 1598_._330_._peg_._1729

57. anteisoheptadecanoyl-phosphatidate cytidylyltransferase (rxn10221_c), EC 2.7.7.41
   CTP + 1,2-dianteisoheptadecanoyl-sn-glycerol 3-phosphate <-> PPi + H+ + CDP-1,2-dianteisoheptadecanoylglycerol  (cytosol)
   Genes: 1598_._330_._peg_._532

58. anteisoheptadecanoyl-CDPdiacylglycerol:sn-glycerol-3-phosphate 3-phosphatidyltransferase (rxn10260_c), EC 2.7.8.5
   Glycerol-3-phosphate + CDP-1,2-dianteisoheptadecanoylglycerol <-> CMP + Dianteisoheptadecanoylphosphatidylglycerophosphate  (cytosol)
   Genes: 1598_._330_._peg_._942

59. anteisoheptadecanoyl-Phosphatidylglycerophosphate phosphohydrolase (rxn10266_c), EC 3.1.3.27
   H2O + Dianteisoheptadecanoylphosphatidylglycerophosphate -> Phosphate + H+ + Dianteisoheptadecanoylphosphatidylglycerol  (cytosol)

60. anteisoheptadecanoyl-cardiolipin synthase (rxn10338_c)
   2 Dianteisoheptadecanoylphosphatidylglycerol -> Glycerol + Anteisoheptadecanoylcardiolipin (B. subtilis)  (cytosol)

61. Glycerophosphodiester phosphodiesterase (Glycerophosphoglycerol) (rxn08669_c), EC 3.1.4.46
   H2O + Glycerophosphoglycerol <-> H+ + Glycerol-3-phosphate + Glycerol  (cytosol)
   Genes: 1598_._330_._peg_._645

62. isopentadecanoyl-CDPdiacylglycerol:sn-glycerol-3-phosphate 3-phosphatidyltransferase (rxn10262_c), EC 2.7.8.5
   Glycerol-3-phosphate + CDP-1,2-diisopentadecanoylglycerol <-> CMP + Diisopentadecanoylphosphatidylglycerophosphate  (cytosol)
   Genes: 1598_._330_._peg_._942

63. anteisopentadecanoyl-CDPdiacylglycerol:sn-glycerol-3-phosphate 3-phosphatidyltransferase (rxn10263_c), EC 2.7.8.5
   Glycerol-3-phosphate + CDP-1,2-dianteisopentadecanoylglycerol <-> CMP + Dianteisopentadecanoylphosphatidylglycerophosphate  (cytosol)
   Genes: 1598_._330_._peg_._942

64. Phosphatidylglycerol synthase (n-C16:0) (rxn09111_c), EC 2.7.8.5
   Glycerol-3-phosphate + CDP-1,2-dihexadecanoylglycerol <-> CMP + Phosphatidylglycerophosphate dihexadecanoyl  (cytosol)
   Genes: 1598_._330_._peg_._942

65. Phosphatidylglycerol synthase (n-C18:1) (rxn09114_c), EC 2.7.8.5
   Glycerol-3-phosphate + CDP-1,2-dioctadec-11-enoylglycerol <-> CMP + Phosphatidylglycerophosphate dioctadec-11-enoyl  (cytosol)
   Genes: 1598_._330_._peg_._942

66. isohexadecanoyl-CDPdiacylglycerol:sn-glycerol-3-phosphate 3-phosphatidyltransferase (rxn10264_c), EC 2.7.8.5
   Glycerol-3-phosphate + CDP-1,2-diisohexadecanoylglycerol <-> CMP + Diisohexadecanoylphosphatidylglycerophosphate  (cytosol)
   Genes: 1598_._330_._peg_._942

67. Phosphatidylglycerol synthase (n-C18:0) (rxn09113_c), EC 2.7.8.5
   Glycerol-3-phosphate + CDP-1,2-dioctadecanoylglycerol <-> CMP + Phosphatidylglycerophosphate dioctadecanoyl  (cytosol)
   Genes: 1598_._330_._peg_._942

68. Phosphatidylglycerol synthase (n-C14:0) (rxn09109_c), EC 2.7.8.5
   Glycerol-3-phosphate + CDP-1,2-ditetradecanoylglycerol <-> CMP + Phosphatidylglycerophosphate ditetradecanoyl  (cytosol)
   Genes: 1598_._330_._peg_._942

69. isoheptadecanoyl-CDPdiacylglycerol:sn-glycerol-3-phosphate 3-phosphatidyltransferase (rxn10259_c), EC 2.7.8.5
   Glycerol-3-phosphate + CDP-1,2-diisoheptadecanoylglycerol <-> CMP + Diisoheptadecanoylphosphatidylglycerophosphate  (cytosol)
   Genes: 1598_._330_._peg_._942

70. isoheptadecanoyl-Phosphatidylglycerophosphate phosphohydrolase (rxn10265_c), EC 3.1.3.27
   H2O + Diisoheptadecanoylphosphatidylglycerophosphate -> Phosphate + H+ + Diisoheptadecanoylphosphatidylglycerol  (cytosol)

71. isoheptadecanoyl-cardiolipin synthase (rxn10337_c)
   2 Diisoheptadecanoylphosphatidylglycerol -> Glycerol + Isoheptadecanoylcardiolipin (B. subtilis)  (cytosol)

72. isotetradecanoyl-CDPdiacylglycerol:sn-glycerol-3-phosphate 3-phosphatidyltransferase (rxn10261_c), EC 2.7.8.5
   Glycerol-3-phosphate + CDP-1,2-diisotetradecanoylglycerol <-> CMP + Diisotetradecanoylphosphatidylglycerophosphate  (cytosol)
   Genes: 1598_._330_._peg_._942

73. Phosphatidylglycerol synthase (n-C12:0) (rxn09108_c), EC 2.7.8.5
   Glycerol-3-phosphate + CDP-1,2-didodecanoylglycerol <-> CMP + Phosphatidylglycerophosphate didodecanoyl  (cytosol)
   Genes: 1598_._330_._peg_._942

74. Phosphatidylglycerol synthase (n-C16:1) (rxn09112_c), EC 2.7.8.5
   Glycerol-3-phosphate + CDP-1,2-dihexadec-9-enoylglycerol <-> CMP + Phosphatidylglycerophosphate dihexadec-9-enoyl  (cytosol)
   Genes: 1598_._330_._peg_._942

75. Lysophospholipase L2 (2-acylglycerophosphotidate, n-C18:0) (rxn08822_c), EC 3.1.1.5
   2 H+ + Glycerol-3-phosphate + ocdca -> H2O + 2-octadecanoyl-sn-glycerol 3-phosphate  (cytosol)

76. Phospholipase A1 (phosphatidate, n-C18:0) (periplasm) (rxn09128_c), EC 3.1.1.32
   H+ + ocdca + 2-octadecanoyl-sn-glycerol 3-phosphate -> H2O + 1,2-dioctadecanoyl-sn-glycerol 3-phosphate  (cytosol)

77. CDP-diacylglycerol synthetase (n-C18:0) (rxn08311_c), EC 2.7.7.41
   CTP + 1,2-dioctadecanoyl-sn-glycerol 3-phosphate <-> PPi + H+ + CDP-1,2-dioctadecanoylglycerol  (cytosol)
   Genes: 1598_._330_._peg_._532

78. diacylglycerol kinase (n-C18:0) (rxn08299_c), EC 2.7.1.107
   ATP + 1,2-Diacyl-sn-glycerol dioctadecanoyl <-> ADP + 1,2-dioctadecanoyl-sn-glycerol 3-phosphate  (cytosol)
   Genes: 1598_._330_._peg_._1729

79. anteisoheptadecanoyl-glycerol-3-phosphate O-acyltransferase (rxn10206_c), EC 2.3.1.15
   Glycerol-3-phosphate + fa12coa -> CoA + 1-anteisoheptadecanoyl-sn-glycerol 3-phosphate  (cytosol)

80. anteisoheptadecanoyl-1-acylglycerol-3-phosphate O-acyltransferase (rxn10215_c), EC 2.3.1.51
   fa12coa + 1-anteisoheptadecanoyl-sn-glycerol 3-phosphate -> CoA + H+ + 1,2-dianteisoheptadecanoyl-sn-glycerol 3-phosphate  (cytosol)

81. isoheptadecanoyl-glycerol-3-phosphate O-acyltransferase (rxn10205_c), EC 2.3.1.15
   Glycerol-3-phosphate + fa11coa -> CoA + 1-isoheptadecanoyl-sn-glycerol 3-phosphate  (cytosol)

82. isoheptadecanoyl-1-acylglycerol-3-phosphate O-acyltransferase (rxn10214_c), EC 2.3.1.51
   fa11coa + 1-isoheptadecanoyl-sn-glycerol 3-phosphate -> CoA + H+ + 1,2-diisoheptadecanoyl-sn-glycerol 3-phosphate  (cytosol)

83. isoheptadecanoyl-Diacylglycerol kinase (rxn10253_c), EC 2.7.1.107
   ATP + 1,2-Diisoheptadecanoyl-sn-glycerol <-> ADP + 1,2-diisoheptadecanoyl-sn-glycerol 3-phosphate  (cytosol)
   Genes: 1598_._330_._peg_._1729

84. isoheptadecanoyl-phosphatidate cytidylyltransferase (rxn10220_c), EC 2.7.7.41
   CTP + 1,2-diisoheptadecanoyl-sn-glycerol 3-phosphate <-> PPi + H+ + CDP-1,2-diisoheptadecanoylglycerol  (cytosol)
   Genes: 1598_._330_._peg_._532

85. isoheptadecanoyl-CDPdiacylglycerol-serine O-phosphatidyltransferase (rxn10226_c), EC 2.7.8.8
   L-Serine + CDP-1,2-diisoheptadecanoylglycerol -> CMP + 2 H+ + Diisoheptadecanoylphosphatidylserine  (cytosol)

86. isoheptadecanoyl-phosphatidylserine decarboxylase (rxn10232_c), EC 4.1.1.65
   2 H+ + Diisoheptadecanoylphosphatidylserine -> CO2 + Diisoheptadecanoylphosphatidylethanolamine  (cytosol)

87. anteisoheptadecanoyl-CDPdiacylglycerol-serine O-phosphatidyltransferase (rxn10227_c), EC 2.7.8.8
   L-Serine + CDP-1,2-dianteisoheptadecanoylglycerol -> CMP + 2 H+ + Dianteisoheptadecanoylphosphatidylserine  (cytosol)

88. anteisoheptadecanoyl-phosphatidylserine decarboxylase (rxn10233_c), EC 4.1.1.65
   2 H+ + Dianteisoheptadecanoylphosphatidylserine -> CO2 + Dianteisoheptadecanoylphosphatidylethanolamine  (cytosol)

89. O3-acetyl-L-serine:thiosulfate 2-amino-2-carboxyethyltransferase (reducing, L-cysteine-forming) (rxn05733_c), EC 2.5.1.47, 2.5.1.49
   H2S2O3 + O-Acetyl-L-serine + trdrd -> Acetate + H+ + Sulfite + L-Cysteine + trdox  (cytosol)
   Genes: 1598_._330_._peg_._70

90. citrate oxaloacetate-lyase (forming acetate from the pro-S carboxymethyl group of citrate) (rxn00265_c), EC 4.1.3.6
   Citrate <-> Acetate + Oxaloacetate  (cytosol)
   Genes: 1598_._330_._peg_._1821 or 1598_._330_._peg_._1822 or 1598_._330_._peg_._1820

91. quinone reductase (rxn08976_c), EC 1.6.5.2, 1.6.5.3
   NADH + H+ + 2-Demethylmenaquinone 8 -> NAD + 2-Demethylmenaquinol 8  (cytosol)
   Genes: 1598_._330_._peg_._930

92. rxn03185 (rxn03185_c), EC 2.4.99.8
   CMP-N-acetylneuraminate + GD1a <-> CMP + H+ + GT1b  (cytosol)
   Genes: 1598_._330_._peg_._1095

93. rxn02687 (rxn02687_c), EC 1.1.1.379, 1.2.1.-
   NAD + (R)-Mandelate <-> NADH + H+ + Benzoylformate  (cytosol)
   Genes: 1598_._330_._peg_._1523

94. 2-Aryl-2-methylmalonate carboxy-lyase (rxn03509_c), EC 4.1.1.76
   H+ + 2-Aryl-2-methylmalonate <-> CO2 + 2-Arylpropionate  (cytosol)
   Genes: 1598_._330_._peg_._2046

95. ATP:sedoheptulose 1-phosphotransferase (rxn02703_c), EC 2.7.1.3
   ATP + Volemulose <-> ADP + Sedoheptulose 1-phosphate  (cytosol)
   Genes: 1598_._330_._peg_._1355

96. reduced-riboflavin:NAD+ oxidoreductase (rxn08521_c), EC 1.5.1.30, 1.5.1.41
   NADH + 2 H+ + Riboflavin <-> NAD + Reduced riboflavin  (cytosol)
   Genes: 1598_._330_._peg_._1098 or 1598_._330_._peg_._832 or 1598_._330_._peg_._833

97. 2-Acetolactate carboxy-lyase (rxn02113_c), EC 4.1.1.5
   H+ + ALCTT -> CO2 + ACTN  (cytosol)
   Genes: 1598_._330_._peg_._261

98. NAD kinase (dTTP) (rxn10060_c), EC 2.7.1.23
   NAD + TTP <-> NADP + H+ + dTDP  (cytosol)
   Genes: 1598_._330_._peg_._157

99. methionyl aminopeptidase (rxn12638_c)
   H2O + gly-pro-L -> Glycine + L-Proline  (cytosol)
   Genes: 1598_._330_._peg_._864 or 1598_._330_._peg_._1102

100. lactate oxidation (rxn08792_c), EC 1.1.2.3
   L-Lactate + Ubiquinone-8 -> Pyruvate + Ubiquinol-8  (cytosol)
   Genes: 1598_._330_._peg_._1044 or 1598_._330_._peg_._1451 or 1598_._330_._peg_._1784 or 1598_._330_._peg_._1815 or 1598_._330_._peg_._22 or 1598_._330_._peg_._756 or 1598_._330_._peg_._873

101. 2-Acetolactate pyruvate-lyase (carboxylating) (rxn02185_c), EC 2.2.1.6
   TPP + ALCTT <-> Pyruvate + 2-Hydroxyethyl-ThPP  (cytosol)
   Genes: 1598_._330_._peg_._260

102. isopentadecanoyl-Diacylglycerol kinase (rxn10256_c), EC 2.7.1.107
   ATP + 1,2-Diisopentadecanoyl-sn-glycerol <-> ADP + 1,2-diisopentadecanoyl-sn-glycerol 3-phosphate  (cytosol)
   Genes: 1598_._330_._peg_._1729

103. isopentadecanoyl-phosphatidate cytidylyltransferase (rxn10223_c), EC 2.7.7.41
   CTP + 1,2-diisopentadecanoyl-sn-glycerol 3-phosphate <-> PPi + H+ + CDP-1,2-diisopentadecanoylglycerol  (cytosol)
   Genes: 1598_._330_._peg_._532

104. Biuret amidohydrolase (rxn03848_c), EC 3.5.1.84
   H2O + H+ + Biuret <-> CO2 + NH3 + Urea  (cytosol)
   Genes: 1598_._330_._peg_._1314 or 1598_._330_._peg_._1514

105. diacylglycerol kinase (n-C18:1) (rxn08300_c), EC 2.7.1.107
   ATP + 1,2-Diacyl-sn-glycerol dioctadec-11-enoyl <-> ADP + 1,2-dioctadec-11-enoyl-sn-glycerol 3-phosphate  (cytosol)
   Genes: 1598_._330_._peg_._1729

106. CDP-diacylglycerol synthetase (n-C18:1) (rxn08312_c), EC 2.7.7.41
   CTP + 1,2-dioctadec-11-enoyl-sn-glycerol 3-phosphate <-> PPi + H+ + CDP-1,2-dioctadec-11-enoylglycerol  (cytosol)
   Genes: 1598_._330_._peg_._532

107. diacylglycerol kinase (n-C16:0) (rxn08297_c), EC 2.7.1.107
   ATP + 1,2-Diacyl-sn-glycerol dihexadecanoyl <-> ADP + 1,2-dihexadecanoyl-sn-glycerol 3-phosphate  (cytosol)
   Genes: 1598_._330_._peg_._1729

108. CDP-diacylglycerol synthetase (n-C16:0) (rxn08309_c), EC 2.7.7.41
   CTP + 1,2-dihexadecanoyl-sn-glycerol 3-phosphate <-> PPi + H+ + CDP-1,2-dihexadecanoylglycerol  (cytosol)
   Genes: 1598_._330_._peg_._532

109. isopentadecanoyl-lipoteichoic acid synthesis (n=24), unlinked, D-alanine substituted (rxn10322_c)
   24 ATP + 24 D-Alanine + Isopentadecanoyllipoteichoic acid (n=24), linked, unsubstituted -> 24 PPi + 24 AMP + 48 H+ + Isopentadecanoyllipoteichoic acid (n=24), linked, D-alanine substituted  (cytosol)
   Genes: 1598_._330_._peg_._1394

110. 14-methyl-trans-pentadec-2-enoyl-ACP:NAD+ oxidoreductase (A-specific) (rxn05450_c), EC 1.3.1.0
   NADH + H+ + 14-methyl-trans-pentadec-2-enoyl-ACP -> NAD + 14-methyl-pentadecanoyl-ACP  (cytosol)
   Genes: 1598_._330_._peg_._206 or 1598_._330_._peg_._207

111. Undecaprenyl-diphospho-N-acetylmuramoyl-(N-acetylglucosamine)- (rxn03406_c), EC 6.3.1.2
   ATP + NH3 + Undecaprenyl-diphospho-N-acetylmuramoyl-(N-acetylglucosamine)-L-alanyl-D-glutamyl-L-lysyl-D-alanyl-D-alanine -> ADP + Phosphate + H+ + Undecaprenyl-diphospho-N-acetylmuramoyl-(N-acetylglucosamine)-L-alanyl-D-glutaminyl-L-lysyl-D-alanyl-D-alanine  (cytosol)
   Genes: 1598_._330_._peg_._1118

112. 10-methyl-trans-undec-2-enoyl-ACP:NAD+ oxidoreductase (A-specific) (rxn05448_c), EC 1.3.1.0
   NADH + H+ + 10-methyl-trans-undec-2-enoyl-ACP -> NAD + 10-methyl-undecanoyl-ACP  (cytosol)
   Genes: 1598_._330_._peg_._206 or 1598_._330_._peg_._207

113. 10-methyl-undecanoyl-ACP:malonyl-[acyl-carrier-protein] C-acyltransferase (decarboxylating) (rxn05425_c), EC 2.3.1.0
   Malonyl-acyl-carrierprotein- + 10-methyl-undecanoyl-ACP -> CO2 + ACP + 12-methyl-3-oxo-tridecanoyl-ACP  (cytosol)
   Genes: 1598_._330_._peg_._217 or 1598_._330_._peg_._218

114. 2-methylbutanoyl-CoA:[acyl-carrier-protein] transferase (rxn05358_c), EC 2.3.1.0
   2-Methylbutyryl-CoA + ACP -> CoA + H+ + 2-methylbutyryl-ACP  (cytosol)

115. 4-methyl-3-oxo-hexanoyl-ACP:malonyl-[acyl-carrier-protein] C-acyltransferase (decarboxylating) (rxn05359_c), EC 2.3.1.0
   Malonyl-acyl-carrierprotein- + 2-methylbutyryl-ACP -> CO2 + ACP + 4-methyl-3-oxo-hexanoyl-ACP  (cytosol)
   Genes: 1598_._330_._peg_._217 or 1598_._330_._peg_._218

116. 3-methylbutanoyl-CoA:[acyl-carrier-protein] transferase (rxn05383_c), EC 2.3.1.0
   Isovaleryl-CoA + ACP -> CoA + H+ + isovaleryl-ACP  (cytosol)

117. 3-methylbutanoyl-ACP:malonyl-[acyl-carrier-protein] C-acyltransferase (decarboxylating) (rxn05384_c), EC 2.3.1.0
   Malonyl-acyl-carrierprotein- + isovaleryl-ACP -> CO2 + ACP + 5-methyl-3-oxo-hexanoyl-ACP  (cytosol)
   Genes: 1598_._330_._peg_._217 or 1598_._330_._peg_._218

118. Fatty acid biosynthesis (n-C18:0) (rxn10954_c)
   8 H2O + 16 NADP + 7 CO2 + 7 ACP + Octadecanoyl-ACP -> 16 NADPH + 15 H+ + Acetoacetyl-ACP + 7 Malonyl-acyl-carrierprotein-  (cytosol)

119. 7-methyl-octanoyl-ACP:malonyl-[acyl-carrier-protein] C-acyltransferase (decarboxylating) (rxn05392_c), EC 2.3.1.0
   Malonyl-acyl-carrierprotein- + 7-methyl-octanoyl-ACP -> CO2 + ACP + 9-methyl-3-oxo-decanoyl-ACP  (cytosol)
   Genes: 1598_._330_._peg_._217 or 1598_._330_._peg_._218

120. 9-methyl-3-oxo-decanoyl-ACP:NADP+ oxidoreductase (rxn05393_c), EC 1.1.1.0
   NADPH + H+ + 9-methyl-3-oxo-decanoyl-ACP -> NADP + 9-methyl-3-hydroxy-decanoyl-ACP  (cytosol)

121. 9-methyl-3-hydroxy-decanoyl-ACP hydro-lyase (rxn05394_c), EC 4.2.1.0
   9-methyl-3-hydroxy-decanoyl-ACP -> H2O + 9-methyl-trans-dec-2-enoyl-ACP  (cytosol)

122. 9-methyl-trans-dec-2-enoyl-ACP:NAD+ oxidoreductase (A-specific) (rxn05441_c), EC 1.3.1.0
   NADH + H+ + 9-methyl-trans-dec-2-enoyl-ACP -> NAD + 9-methyl-decanoyl-ACP  (cytosol)
   Genes: 1598_._330_._peg_._206 or 1598_._330_._peg_._207

123. 9-methyl-decanoyl-ACP:malonyl-[acyl-carrier-protein] C-acyltransferase (decarboxylating) (rxn05396_c), EC 2.3.1.0
   Malonyl-acyl-carrierprotein- + 9-methyl-decanoyl-ACP -> CO2 + ACP + 11-methyl-3-oxo-dodecanoyl-ACP  (cytosol)
   Genes: 1598_._330_._peg_._217 or 1598_._330_._peg_._218

124. 11-methyl-3-oxo-dodecanoyl-ACP:NADP+ oxidoreductase (rxn05397_c), EC 1.1.1.0
   NADPH + H+ + 11-methyl-3-oxo-dodecanoyl-ACP -> NADP + 11-methyl-3-hydroxy-dodecanoyl-ACP  (cytosol)

125. 11-methyl-3-hydroxy-dodecanoyl-ACP hydro-lyase (rxn05398_c), EC 4.2.1.0
   11-methyl-3-hydroxy-dodecanoyl-ACP -> H2O + 11-methyl-trans-dodec-2-enoyl-ACP  (cytosol)

126. 11-methyl-trans-dodec-2-enoyl-ACP:NAD+ oxidoreductase (A-specific) (rxn05442_c), EC 1.3.1.0
   NADH + H+ + 11-methyl-trans-dodec-2-enoyl-ACP -> NAD + 11-methyl-dodecanoyl-ACP  (cytosol)
   Genes: 1598_._330_._peg_._206 or 1598_._330_._peg_._207

127. 11-methyl-dodecanoyl-ACP:malonyl-[acyl-carrier-protein] C-acyltransferase (decarboxylating) (rxn05400_c), EC 2.3.1.0
   Malonyl-acyl-carrierprotein- + 11-methyl-dodecanoyl-ACP -> CO2 + ACP + 13-methyl-3-oxo-tetra-decanoyl-ACP  (cytosol)
   Genes: 1598_._330_._peg_._217 or 1598_._330_._peg_._218

128. 13-methyl-3-oxo-tetra-decanoyl-ACP:NADP+ oxidoreductase (rxn05401_c), EC 1.1.1.0
   NADPH + H+ + 13-methyl-3-oxo-tetra-decanoyl-ACP -> NADP + 13-methyl-3-hydroxy-tetra-decanoyl-ACP  (cytosol)

129. 13-methyl-3-hydroxy-tetra-decanoyl-ACP hydro-lyase (rxn05402_c), EC 4.2.1.0
   13-methyl-3-hydroxy-tetra-decanoyl-ACP -> H2O + 13-methyl-trans-tetra-dec-2-enoyl-ACP  (cytosol)

130. 13-methyl-trans-tetra-dec-2-enoyl-ACP:NAD+ oxidoreductase (A-specific) (rxn05443_c), EC 1.3.1.0
   NADH + H+ + 13-methyl-trans-tetra-dec-2-enoyl-ACP -> NAD + 13-methyl-tetra-decanoyl-ACP  (cytosol)
   Genes: 1598_._330_._peg_._206 or 1598_._330_._peg_._207

131. 13-methyl-tetra-decanoyl-ACP:malonyl-[acyl-carrier-protein] C-acyltransferase (decarboxylating) (rxn05404_c), EC 2.3.1.0
   Malonyl-acyl-carrierprotein- + 13-methyl-tetra-decanoyl-ACP -> CO2 + ACP + 15-methyl-3-oxo-hexa-decanoyl-ACP  (cytosol)
   Genes: 1598_._330_._peg_._217 or 1598_._330_._peg_._218

132. 15-methyl-3-oxo-hexa-decanoyl-ACP:NADP+ oxidoreductase (rxn05405_c), EC 1.1.1.0
   NADPH + H+ + 15-methyl-3-oxo-hexa-decanoyl-ACP -> NADP + 15-methyl-3-hydroxy-hexa-decanoyl-ACP  (cytosol)

133. 15-methyl-3-hydroxy-hexa-decanoyl-ACP hydro-lyase (rxn05406_c), EC 4.2.1.0
   15-methyl-3-hydroxy-hexa-decanoyl-ACP -> H2O + 15-methyl-trans-hexa-dec-2-enoyl-ACP  (cytosol)

134. 15-methyl-trans-hexa-dec-2-enoyl-ACP:NAD+ oxidoreductase (A-specific) (rxn05444_c), EC 1.3.1.0
   NADH + H+ + 15-methyl-trans-hexa-dec-2-enoyl-ACP -> NAD + 15-methyl-hexa-decanoyl-ACP  (cytosol)
   Genes: 1598_._330_._peg_._206 or 1598_._330_._peg_._207

135. 15-methyl-hexa-decanoyl-ACP:[acyl-carrier-protein] transferase (rxn05454_c), EC 2.3.1.0
   CoA + 2 H+ + 15-methyl-hexa-decanoyl-ACP -> fa11coa + ACP  (cytosol)

136. 6-methyl-octanoyl-ACP:malonyl-[acyl-carrier-protein] C-acyltransferase (decarboxylating) (rxn05367_c), EC 2.3.1.0
   Malonyl-acyl-carrierprotein- + 6-methyl-octanoyl-ACP -> CO2 + ACP + 8-methyl-3-oxo-decanoyl-ACP  (cytosol)
   Genes: 1598_._330_._peg_._217 or 1598_._330_._peg_._218